One subsystem of Path2Models BMID000000141539, a genome-scale metabolic model of Desulfurococcus kamchatkensis (strain 1221n / DSM 18924): 12 reactions and 16 genes.
The model assigns no subsystems; reactions are grouped by the KEGG pathway of their KEGG reaction, so a group may be only a fragment of its pathway. Arrows are two-way because the pipeline did not curate directions.

1. Acetyl-CoA:acetyl-CoA C-acetyltransferase, EC 2.3.1.16, 2.3.1.9
   CoA + acetoacetyl-CoA(4-) <-> 2 acetyl-CoA(4-)  (intracellular)
   Genes: DKAM_RS03155
   KEGG R00238

2. acetyl-CoA:oxaloacetate C-acetyltransferase (thioester-hydrolysing), EC 2.3.3.1, 2.3.3.3, 4.1.3.7
   H2O + acetyl-CoA(4-) + oxaloacetate <-> H(+) + CoA + citrate  (intracellular)
   KEGG R00351

3. citrate hydro-lyase (cis-aconitate-forming), EC 4.2.1.3, 4.2.1.4
   H2O + cis-aconitate(3-) <-> citrate  (intracellular)
   Genes: MetaCyc_GHYH_146_MONOMER or MetaCyc_GHYH_147_MONOMER
   KEGG R01325

4. D-Ribulose 1,5-bisphosphate oxygenase, EC 4.1.1.-, 4.1.1.39
   2 H(+) + 3-phospho-D-glycerate + 2-phosphonatoglycolate(3-) <-> D-ribulose 1,5-bisphosphate(4-) + dioxygen  (intracellular)
   Genes: rbcL or MetaCyc_GHYH_1171_MONOMER
   KEGG R03140

5. 2-Phosphoglycolate phosphohydrolase, EC 3.1.3.18
   H2O + 2-phosphonatoglycolate(3-) <-> glycolate + phosphate  (intracellular)
   Genes: DKAM_RS00165 or DKAM_RS04845 or MetaCyc_GHYH_1035_MONOMER
   KEGG R01334

6. Formamide amidohydrolase, EC 3.5.1.49
   formamide + H2O <-> NH4(+) + formate  (intracellular)
   Genes: MetaCyc_GHYH_720_MONOMER
   KEGG R00524

7. glycine synthase, EC 1.4.4.2, 1.8.1.4, 2.1.2.10
   glycine + (6S)-5,6,7,8-tetrahydrofolate + NAD(+) <-> NADH(2-) + CO(2) + NH4(+) + (6R)-5,10-methylenetetrahydrofolate  (intracellular)
   Genes: gcvH or gcvT or MetaCyc_GHYH_303_MONOMER
   KEGG R01221

8. 5,10-Methylenetetrahydrofolate:glycine hydroxymethyltransferase, EC 2.1.2.1
   (6R)-5,10-methylenetetrahydrofolate + H2O + glycine <-> L-serine + (6S)-5,6,7,8-tetrahydrofolate  (intracellular)
   Genes: glyA or gcvT or MetaCyc_GHYH_304_MONOMER
   KEGG R00945

9. L-Serine:glyoxylate aminotransferase, EC 2.6.1.45
   L-serine + glyoxylate <-> glycine + 3-hydroxypyruvate  (intracellular)
   Genes: glyA or MetaCyc_GHYH_676_MONOMER
   KEGG R00588

10. (S)-malate:NAD+ oxidoreductase, EC 1.1.1.299, 1.1.1.37, 1.1.1.38
   H(+) + NADH(2-) + oxaloacetate <-> NAD(+) + (S)-malate  (intracellular)
   KEGG R00342

11. (3R)-3-Hydroxybutanoyl-CoA hydro-lyase, EC 1.1.1.36, 4.2.1.55
   H2O + crotonoyl-CoA(4-) <-> (R)-3-hydroxybutanoyl-CoA(4-)  (intracellular)
   KEGG R03027

12. L-glutamate:ferredoxin oxidoreductase (transaminating), EC 1.4.7.1
   2 H(+) + 2 reduced ferredoxin + 2-oxoglutarate + L-glutamine zwitterion <-> 2 oxidized ferredoxin + 2 L-glutamate  (intracellular)
   Genes: MetaCyc_GHYH_1036_MONOMER
   KEGG R00021

Genes: DKAM_RS03155, glyA, gcvT, MetaCyc_GHYH_304_MONOMER, rbcL, MetaCyc_GHYH_1171_MONOMER, DKAM_RS00165, DKAM_RS04845, MetaCyc_GHYH_1035_MONOMER, gcvH, MetaCyc_GHYH_303_MONOMER, MetaCyc_GHYH_676_MONOMER, MetaCyc_GHYH_720_MONOMER, MetaCyc_GHYH_146_MONOMER, MetaCyc_GHYH_147_MONOMER, MetaCyc_GHYH_1036_MONOMER

Subsystem: Glyoxylate and dicarboxylate metabolism